A KEGG organism pathway
Organism: Cupriavidus sp. KK10 (Prokaryotes > Bacteria > Betaproteobacteria > Cupriavidus)
Derived from the reference map by orthology, which does not show that the pathway is active here.

## Reaction sequence 1
1) L-Aspartate => 4-Phospho-L-aspartate. ATP + L-Aspartate <=> ADP + 4-Phospho-L-aspartate (R00480, EC 2.7.2.4). Catalysed by aspartate kinase: KB879_06425.
2) 4-Phospho-L-aspartate => L-Aspartate 4-semialdehyde. L-Aspartate 4-semialdehyde + Orthophosphate + NADP+ <=> 4-Phospho-L-aspartate + NADPH + H+ (R02291, EC 1.2.1.11). Catalysed by aspartate-semialdehyde dehydrogenase: asd (KB879_25000).
3) L-Aspartate 4-semialdehyde => (2S,4S)-4-Hydroxy-2,3,4,5-tetrahydrodipicolinate. L-Aspartate 4-semialdehyde + Pyruvate <=> (2S,4S)-4-Hydroxy-2,3,4,5-tetrahydrodipicolinate + H2O (R10147, EC 4.3.3.7). Catalysed by 4-hydroxy-tetrahydrodipicolinate synthase: KB879_06020, dapA (KB879_09220), KB879_11505, dapA (KB879_14190), dapA (KB879_35390), dapA (KB879_38745), dapA (KB879_28435).
4) (2S,4S)-4-Hydroxy-2,3,4,5-tetrahydrodipicolinate => 2,3,4,5-Tetrahydrodipicolinate. 2,3,4,5-Tetrahydrodipicolinate + NAD+ + H2O <=> (2S,4S)-4-Hydroxy-2,3,4,5-tetrahydrodipicolinate + NADH + H+ (R04198, EC 1.17.1.8). Catalysed by 4-hydroxy-tetrahydrodipicolinate reductase: dapB (KB879_28120), dapB (KB879_29055). Alternatively: 2,3,4,5-Tetrahydrodipicolinate + NADP+ + H2O <=> (2S,4S)-4-Hydroxy-2,3,4,5-tetrahydrodipicolinate + NADPH + H+ (R04199, EC 1.17.1.8). Catalysed by 4-hydroxy-tetrahydrodipicolinate reductase: dapB.
5) 2,3,4,5-Tetrahydrodipicolinate => N-Succinyl-2-L-amino-6-oxoheptanedioate. Succinyl-CoA + 2,3,4,5-Tetrahydrodipicolinate + H2O <=> CoA + N-Succinyl-2-L-amino-6-oxoheptanedioate (R04365, EC 2.3.1.117). Catalysed by 2,3,4,5-tetrahydropyridine-2,6-dicarboxylate N-succinyltransferase: dapD (KB879_22415).
6) N-Succinyl-2-L-amino-6-oxoheptanedioate <=> N-Succinyl-LL-2,6-diaminoheptanedioate. N-Succinyl-LL-2,6-diaminoheptanedioate + 2-Oxoglutarate <=> N-Succinyl-2-L-amino-6-oxoheptanedioate + L-Glutamate (R04475, EC 2.6.1.17). Catalysed by acetylornithine/N-succinyldiaminopimelate aminotransferase: KB879_27535; N-succinyldiaminopimelate aminotransferase: dapC (KB879_22410).
7) N-Succinyl-LL-2,6-diaminoheptanedioate => LL-2,6-Diaminoheptanedioate. N-Succinyl-LL-2,6-diaminoheptanedioate + H2O <=> Succinate + LL-2,6-Diaminoheptanedioate (R02734, EC 3.5.1.18). Catalysed by succinyl-diaminopimelate desuccinylase: dapE (KB879_22430).
8) LL-2,6-Diaminoheptanedioate <=> meso-2,6-Diaminoheptanedioate (R02735, EC 5.1.1.7). Catalysed by diaminopimelate epimerase: dapF (KB879_01005).
9) meso-2,6-Diaminoheptanedioate => L-Lysine. meso-2,6-Diaminoheptanedioate <=> L-Lysine + CO2 (R00451, EC 4.1.1.20). Catalysed by diaminopimelate decarboxylase: lysA (KB879_29530).

## Further reactions
2-Oxoadipate <=> L-2-Aminoadipate. L-2-Aminoadipate + 2-Oxoglutarate <=> 2-Oxoadipate + L-Glutamate (R01939, EC 2.6.1.39). Catalysed by 2-aminoadipate transaminase: KB879_25230.
meso-2,6-Diaminoheptanedioate => UDP-N-acetylmuramoyl-L-alanyl-gamma-D-glutamyl-meso-2,6-diaminopimelate. ATP + UDP-N-acetylmuramoyl-L-alanyl-D-glutamate + meso-2,6-Diaminoheptanedioate <=> ADP + Orthophosphate + UDP-N-acetylmuramoyl-L-alanyl-gamma-D-glutamyl-meso-2,6-diaminopimelate (R02788, EC 6.3.2.13). Catalysed by UDP-N-acetylmuramoyl-L-alanyl-D-glutamate--2,6-diaminopimelate ligase: KB879_28705.
UDP-N-acetylmuramoyl-L-alanyl-gamma-D-glutamyl-meso-2,6-diaminopimelate => UDP-N-acetylmuramoyl-L-alanyl-D-glutamyl-6-carboxy-L-lysyl-D-alanyl-D-alanine. ATP + UDP-N-acetylmuramoyl-L-alanyl-gamma-D-glutamyl-meso-2,6-diaminopimelate + D-Alanyl-D-alanine <=> ADP + Orthophosphate + UDP-N-acetylmuramoyl-L-alanyl-D-glutamyl-6-carboxy-L-lysyl-D-alanyl-D-alanine (R04617, EC 6.3.2.10). Catalysed by UDP-N-acetylmuramoyl-tripeptide--D-alanyl-D-alanine ligase: murF (KB879_28700).
L-Homoserine <=> L-Aspartate 4-semialdehyde. L-Homoserine + NAD+ <=> L-Aspartate 4-semialdehyde + NADH + H+ (R01773, EC 1.1.1.3). Catalysed by homoserine dehydrogenase: KB879_23235.
L-Homoserine <=> L-Aspartate 4-semialdehyde. L-Homoserine + NADP+ <=> L-Aspartate 4-semialdehyde + NADPH + H+ (R01775, EC 1.1.1.3). Catalysed by homoserine dehydrogenase: KB879_23235.

Name of this pathway: Lysine biosynthesis - Cupriavidus sp. KK10
KEGG pathway cuk00300
Class: Metabolism > Amino acid metabolism

## Modules complete in this genome
Lysine biosynthesis, succinyl-DAP pathway, aspartate => lysine (M00016)
